EMBL GEMs Cellulomonas massiliensis JC225: Inorganic Ion Transport and Metabolism
Organism: Cellulomonas massiliensis JC225
31 reactions and 17 genes.
The model file names no subsystems; reactions are grouped by the subsystem or pathway that their identifiers have in BiGG, VMH, KEGG or MetaCyc, so a group may be only a fragment of its pathway.

reaction | equation | compartment | EC | gene rule | PMID
CLt3_2pp: Chloride transport out via proton antiport (2:1) (periplasm) | H+ [cytosol] + 2 Chloride [periplasm] => 2 Chloride [cytosol] + H+ [periplasm] | several | - | - | -
COBALT2t3pp: Cobalt (Co+2) transport out via proton antiport (periplasm) | Co2+ [cytosol] + H+ [periplasm] => H+ [cytosol] + Co2+ [periplasm] | several | - | WP_019135165.1 or WP_019136663.1 or WP_026075284.1 | -
FDMO: FMNH2-dependent monooxygenase | Reduced FMN + Isethionic acid + O2 => FMN + Glycolaldehyde + H+ + H2O + Sulfite | cytosol | 1.14.14.5 | WP_019136516.1 | -
FDMO2: FMNH2-dependent monooxygenase (methanesulfonate) | Reduced FMN + Methanesulfonate + O2 => Formaldehyde + FMN + H+ + H2O + Sulfite | cytosol | 1.14.14.5 | WP_019136516.1 | -
FDMO3: FMNH2-dependent monooxygenase (ethanesulfonate) | Ethanesulfonate + Reduced FMN + O2 => Acetaldehyde + FMN + H+ + H2O + Sulfite | cytosol | - | WP_019136516.1 | -
FDMO4: FMNH2-dependent monooxygenase (butanesulfonate) | Butanesulfonate + Reduced FMN + O2 => Butanal + FMN + H+ + H2O + Sulfite | cytosol | 1.14.14.5 | WP_019136516.1 | -
FDMO6: FMNH2-dependent monooxygenase (sulfoacetate) | Reduced FMN + O2 + Sulfoacetate => FMN + Glyoxylate + H+ + H2O + Sulfite | cytosol | - | WP_019136516.1 | -
FEENTERabcpp: Fe-enterobactin transport via ABC system (periplasm) | ATP [cytosol] + H2O [cytosol] + Fe-enterobactin [periplasm] => ADP [cytosol] + Fe-enterobactin [cytosol] + H+ [cytosol] + Phosphate [cytosol] | several | 3.6.3.34 | - | -
FEENTERR1: Fe-enterobactin reduction (Fe(III)-unloading) | Flavin adenine dinucleotide reduced + 2 Fe-enterobactin => 2 Enterochelin + Flavin adenine dinucleotide oxidized + 2 Fe2+ + 2 H+ | cytosol | - | - | -
ENTERGLCT1: Glycosyl transferase | Enterochelin + UDPglucose => H+ + UDP + Enterobactin monoglycosylated | cytosol | - | - | -
ENTERGLCT2: Glycosyl transferase | UDPglucose + Enterobactin monoglycosylated => H+ + UDP + Salmochelin-S4 | cytosol | - | - | -
FE2t3pp: Iron (Fe+2) transport out via proton antiport (periplasm) | Fe2+ [cytosol] + H+ [periplasm] => H+ [cytosol] + Fe2+ [periplasm] | several | - | WP_026075284.1 | -
FE2abcpp: Iron (II) transport via ABC system (periplasm) | ATP [cytosol] + H2O [cytosol] + Fe2+ [periplasm] => ADP [cytosol] + Fe2+ [cytosol] + H+ [cytosol] + Phosphate [cytosol] | several | - | WP_019134987.1 | -
FE2t2pp: Iron (II) transport in via proton symport (periplasm) | Fe2+ [periplasm] + H+ [periplasm] => Fe2+ [cytosol] + H+ [cytosol] | several | - | WP_019135446.1 | -
MG2uabcpp: Magnesium (Mg+2) ABC transporter (ubtake, periplasm) | ATP [cytosol] + H2O [cytosol] + Magnesium [periplasm] => ADP [cytosol] + H+ [cytosol] + Magnesium [cytosol] + Phosphate [cytosol] | several | 3.6.3.2 | WP_019136901.1 or WP_040399652.1 | -
MN2t3pp: Manganese (Mn+2) transport out via proton antiport (periplasm) | Mn2+ [cytosol] + H+ [periplasm] => H+ [cytosol] + Mn2+ [periplasm] | several | - | WP_019135165.1 or WP_019136663.1 or WP_026075284.1 | -
MOBDabcpp: Molybdate transport via ABC system (periplasm) | ATP [cytosol] + H2O [cytosol] + Molybdate [periplasm] => ADP [cytosol] + H+ [cytosol] + Molybdate [cytosol] + Phosphate [cytosol] | several | 3.6.3.29 | (WP_019134847.1 and WP_081596323.1) or (WP_019134847.1 and WP_019136582.1 and WP_081596323.1) | -
NAt3_2pp: Sodium proton antiporter (H:NA is 2) (periplasm) | Sodium [cytosol] + 2 H+ [periplasm] => 2 H+ [cytosol] + Sodium [periplasm] | several | - | WP_019136580.1 | -
NAt3pp: Sodium transport out via proton antiport (cytoplasm to periplasm) | Sodium [cytosol] + H+ [periplasm] => H+ [cytosol] + Sodium [periplasm] | several | - | WP_019134908.1 | -
NH4tpp: Ammonia reversible transport (periplasm) | Ammonium [periplasm] <=> Ammonium [cytosol] | several | - | none (spontaneous) | -
NI2t3pp: Nickle (Ni+2) transport out via proton antiport (periplasm) | Nickel [cytosol] + H+ [periplasm] => H+ [cytosol] + Nickel [periplasm] | several | - | WP_019135165.1 or WP_019136663.1 or WP_026075284.1 | -
PIt2rpp: Phosphate reversible transport via symport (periplasm) | H+ [periplasm] + Phosphate [periplasm] <=> H+ [cytosol] + Phosphate [cytosol] | several | - | WP_019136205.1 | -
SALCHS4tex: Salmochelin S4 transport secretion periplasm | H+ [periplasm] + Salmochelin-S4 [periplasm] => H+ [cytosol] + Salmochelin-S4 [extracellular space] | several | - | - | -
SO4t2pp: Sulfate transport in via proton symport (periplasm to cytoplasm) | H+ [periplasm] + Sulfate [periplasm] => H+ [cytosol] + Sulfate [cytosol] | several | - | - | -
ZN2t3pp: Zinc (Zn+2) transport out via proton antiport (periplasm) | Zinc [cytosol] + H+ [periplasm] => H+ [cytosol] + Zinc [periplasm] | several | - | WP_019135165.1 or WP_019136663.1 or WP_026075284.1 | -
CD2t3pp: Cadmium (Cd+2) transport out via proton antiport (periplasm) | Cadmium [cytosol] + H+ [periplasm] => H+ [cytosol] + Cadmium [periplasm] | several | - | WP_019135165.1 or WP_019136663.1 or WP_026075284.1 | -
CD2tpp: Cadmium (+2) transport in via permease (no H+) | Cadmium [periplasm] => Cadmium [cytosol] | several | - | - | -
Kt2pp: Potassium transport in via proton symport (periplasm) | H+ [periplasm] + Potassium [periplasm] => H+ [cytosol] + Potassium [cytosol] | several | - | WP_019136991.1 or WP_019137323.1 | -
Kt3pp: Potassium transport out via proton antiport (periplasm) | Potassium [cytosol] + H+ [periplasm] => H+ [cytosol] + Potassium [periplasm] | several | - | WP_019134908.1 | -
NO2t2rpp: Nitrite transport in via proton symport, reversible (periplasm) | H+ [periplasm] + Nitrite [periplasm] <=> H+ [cytosol] + Nitrite [cytosol] | several | - | WP_019136213.1 | -
NO3t7pp: Nitrate transport in via nitrite antiport (periplasm) | Nitrite [cytosol] + Nitrate [periplasm] => Nitrate [cytosol] + Nitrite [periplasm] | several | - | - | -